A KEGG organism pathway
Organism: Enterobacter sp. DSM 30060 (Prokaryotes > Bacteria > Enterobacteria > Enterobacter)
The steps and any description are KEGG's general ones. This genome's genes are matched to them by orthology.

[Reaction sequence 1 (genes listed for only part of it)]
Step 1: L-Methionine => S-Adenosyl-L-methionine. Orthophosphate + Diphosphate + S-Adenosyl-L-methionine <=> ATP + L-Methionine + H2O (R00177, EC 2.5.1.6). Catalysed by S-adenosylmethionine synthetase: metK (HWQ15_04110).
Step 2: S-Adenosyl-L-methionine => S-Adenosylmethioninamine. S-Adenosyl-L-methionine + H+ <=> S-Adenosylmethioninamine + CO2 (R00178, EC 4.1.1.50). Catalysed by S-adenosylmethionine decarboxylase: speD (HWQ15_12245).
Step 3: S-Adenosylmethioninamine => 5'-Methylthioadenosine. S-Adenosylmethioninamine + Putrescine <=> 5'-Methylthioadenosine + Spermidine (R01920, EC 2.5.1.16). Catalysed by spermidine synthase: speE (HWQ15_12250).
Step 4: 5'-Methylthioadenosine => 5-Methylthio-D-ribose. 5'-Methylthioadenosine + H2O <=> Adenine + 5-Methylthio-D-ribose (R01401, EC 3.2.2.9). Catalysed by adenosylhomocysteine nucleosidase: mtnN (HWQ15_12440).
Step 5: 5-Methylthio-D-ribose => S-Methyl-5-thio-D-ribose 1-phosphate. ATP + 5-Methylthio-D-ribose <=> ADP + S-Methyl-5-thio-D-ribose 1-phosphate (R04143, EC 2.7.1.100). Catalysed by 5-methylthioribose kinase: HWQ15_14370.
Alternative to steps 4-5: 5'-Methylthioadenosine => S-Methyl-5-thio-D-ribose 1-phosphate. 5'-Methylthioadenosine + Orthophosphate <=> Adenine + S-Methyl-5-thio-D-ribose 1-phosphate (R01402, EC 2.4.2.28). Catalysed by purine-nucleoside/S-methyl-5'-thioadenosine phosphorylase / adenosine deaminase: pgeF (HWQ15_02390).
Step 6: S-Methyl-5-thio-D-ribose 1-phosphate <=> S-Methyl-5-thio-D-ribulose 1-phosphate (R04420, EC 5.3.1.23). Catalysed by methylthioribose-1-phosphate isomerase: mtnA (HWQ15_14375).
Step 7: S-Methyl-5-thio-D-ribulose 1-phosphate => 2,3-Diketo-5-methylthiopentyl-1-phosphate. S-Methyl-5-thio-D-ribulose 1-phosphate <=> 2,3-Diketo-5-methylthiopentyl-1-phosphate + H2O (R07392, EC 4.2.1.109). Catalysed by methylthioribulose-1-phosphate dehydratase: HWQ15_14405.
Step 8: 2,3-Diketo-5-methylthiopentyl-1-phosphate => 2-Hydroxy-3-keto-5-methylthiopentenyl-1-phosphate. Reaction R07393. No gene is listed for this step.
Step 9: 2-Hydroxy-3-keto-5-methylthiopentenyl-1-phosphate => 1,2-Dihydroxy-5-(methylthio)pent-1-en-3-one. Reaction R07394. No gene is listed for this step.
Alternative to steps 8-9: 2,3-Diketo-5-methylthiopentyl-1-phosphate => 1,2-Dihydroxy-5-(methylthio)pent-1-en-3-one. 2,3-Diketo-5-methylthiopentyl-1-phosphate + H2O <=> 1,2-Dihydroxy-5-(methylthio)pent-1-en-3-one + Orthophosphate (R07395, EC 3.1.3.77). Catalysed by enolase-phosphatase E1: mtnC (HWQ15_14400).
Step 10: 1,2-Dihydroxy-5-(methylthio)pent-1-en-3-one => 4-Methylthio-2-oxobutanoic acid. 1,2-Dihydroxy-5-(methylthio)pent-1-en-3-one + Oxygen <=> 4-Methylthio-2-oxobutanoic acid + Formate (R07364, EC 1.13.11.54). Catalysed by 1,2-dihydroxy-3-keto-5-methylthiopentene dioxygenase: HWQ15_14395.
Step 11: 4-Methylthio-2-oxobutanoic acid => L-Methionine. 4-Methylthio-2-oxobutanoic acid + L-Glutamate <=> L-Methionine + 2-Oxoglutarate (R07396, EC 2.6.1.57). Catalysed by aromatic-amino-acid transaminase: tyrB (HWQ15_09895).

[Reaction sequence 2 (genes listed for only part of it)]
Step 1: L-Aspartate => 4-Phospho-L-aspartate. ATP + L-Aspartate <=> ADP + 4-Phospho-L-aspartate (R00480, EC 2.7.2.4). Catalysed by aspartate kinase: lysC (HWQ15_09755); bifunctional aspartokinase / homoserine dehydrogenase 1: thrA (HWQ15_11745); bifunctional aspartokinase / homoserine dehydrogenase 2: HWQ15_07525.
Step 2: 4-Phospho-L-aspartate => L-Aspartate 4-semialdehyde. L-Aspartate 4-semialdehyde + Orthophosphate + NADP+ <=> 4-Phospho-L-aspartate + NADPH + H+ (R02291, EC 1.2.1.11). Catalysed by aspartate-semialdehyde dehydrogenase: asd (HWQ15_06420).
Step 3: L-Aspartate 4-semialdehyde <=> L-Homoserine. L-Homoserine + NAD+ <=> L-Aspartate 4-semialdehyde + NADH + H+ (R01773, EC 1.1.1.3). Catalysed by bifunctional aspartokinase / homoserine dehydrogenase 1: thrA; bifunctional aspartokinase / homoserine dehydrogenase 2: HWQ15_07525. Alternatively: L-Homoserine + NADP+ <=> L-Aspartate 4-semialdehyde + NADPH + H+ (R01775, EC 1.1.1.3). Catalysed by bifunctional aspartokinase / homoserine dehydrogenase 1: thrA; bifunctional aspartokinase / homoserine dehydrogenase 2: HWQ15_07525.
Step 4: L-Homoserine <=> O-Succinyl-L-homoserine. Succinyl-CoA + L-Homoserine <=> CoA + O-Succinyl-L-homoserine (R01777, EC 2.3.1.46). Catalysed by homoserine O-succinyltransferase/O-acetyltransferase: metA (HWQ15_09695).
Step 5: O-Succinyl-L-homoserine => L-Cystathionine. O-Succinyl-L-homoserine + L-Cysteine <=> L-Cystathionine + Succinate (R03260, EC 2.5.1.48). Catalysed by cystathionine gamma-synthase: metB (HWQ15_07530).
Step 6: From the product of step 3: L-Homoserine => O-Phospho-L-homoserine. ATP + L-Homoserine <=> ADP + O-Phospho-L-homoserine (R01771, EC 2.7.1.39). Catalysed by homoserine kinase: thrB (HWQ15_11750).
Step 7: O-Phospho-L-homoserine => L-Cystathionine. Reaction R13363. No gene is listed for this step.
Step 8: L-Cystathionine => L-Homocysteine. L-Cystathionine + H2O <=> L-Homocysteine + Ammonia + Pyruvate (R01286, EC 4.4.1.13). Catalysed by cysteine-S-conjugate beta-lyase: metC (HWQ15_04400); cysteine-S-conjugate beta-lyase: HWQ15_05095, HWQ15_17985.
Step 9: L-Homocysteine => L-Methionine. 5-Methyltetrahydrofolate + L-Homocysteine <=> Tetrahydrofolate + L-Methionine (R00946, EC 2.1.1.13). Catalysed by 5-methyltetrahydrofolate--homocysteine methyltransferase: metH (HWQ15_09720). Alternatively: 5-Methyltetrahydropteroyltri-L-glutamate + L-Homocysteine <=> Tetrahydropteroyltri-L-glutamate + L-Methionine (R04405, EC 2.1.1.14). Catalysed by 5-methyltetrahydropteroyltriglutamate--homocysteine methyltransferase: metE (HWQ15_09340), HWQ15_19075.

[Reaction sequence 3]
Step 1: L-Serine + L-Homocysteine => L-Cystathionine. L-Serine + L-Homocysteine <=> L-Cystathionine + H2O (R01290, EC 4.2.1.22). Catalysed by cystathionine beta-synthase: HWQ15_17575.
Step 2: L-Cystathionine <=> L-Cysteine. L-Cystathionine + H2O <=> L-Cysteine + Ammonia + 2-Oxobutanoate (R01001, EC 4.4.1.1). Catalysed by cystathionine gamma-lyase: HWQ15_17570.

[Reaction sequence 4 (genes listed for only part of it)]
Step 1: L-Methionine => S-Adenosyl-L-methionine. Reaction R00177 (metK), as in step 1 of reaction sequence 1.
Step 2: S-Adenosyl-L-methionine => S-Adenosyl-L-homocysteine. Reaction R10404. No gene is listed for this step.
Step 3: S-Adenosyl-L-homocysteine => S-Ribosyl-L-homocysteine. S-Adenosyl-L-homocysteine + H2O <=> S-Ribosyl-L-homocysteine + Adenine (R00194, EC 3.2.2.9). Catalysed by adenosylhomocysteine nucleosidase: mtnN.
Step 4: S-Ribosyl-L-homocysteine => L-Homocysteine. S-Ribosyl-L-homocysteine <=> (S)-4,5-Dihydroxypentane-2,3-dione + L-Homocysteine (R01291, EC 4.4.1.21). Catalysed by S-ribosylhomocysteine lyase: luxS (HWQ15_02890).
Step 5: L-Homocysteine => L-Cystathionine. Reaction R10305. No gene is listed for this step.
Step 6: L-Cystathionine <=> L-Cysteine. Reaction R01001 (HWQ15_17570), as in step 2 of reaction sequence 3.

[Further reactions]
S-Adenosyl-L-methionine => S-Adenosyl-L-homocysteine. S-Adenosyl-L-methionine + DNA cytosine <=> S-Adenosyl-L-homocysteine + 5-Methylcytosine in DNA (R04858, EC 2.1.1.37). Catalysed by DNA (cytosine-5)-methyltransferase 1: HWQ15_04965, HWQ15_11080, HWQ15_18030, HWQ15_22385.
L-Serine <=> O-Acetyl-L-serine. L-Serine + Acetyl-CoA <=> O-Acetyl-L-serine + CoA (R00586, EC 2.3.1.30). Catalysed by serine O-acetyltransferase: cysE (HWQ15_09115), HWQ15_23060.
1,2-Dihydroxy-5-(methylthio)pent-1-en-3-one => 3-(Methylthio)propanoate. 1,2-Dihydroxy-5-(methylthio)pent-1-en-3-one + Oxygen <=> 3-(Methylthio)propanoate + Formate + CO (R07363, EC 1.13.11.53). Catalysed by 1,2-dihydroxy-3-keto-5-methylthiopentene dioxygenase: HWQ15_14395.
L-Homocysteine => L-Methionine. S-Methyl-L-methionine + L-Homocysteine <=> 2 L-Methionine (R11063, EC 2.1.1.10). Catalysed by homocysteine S-methyltransferase: mmuM (HWQ15_13095).
L-Homoserine => O-Acetyl-L-homoserine. Acetyl-CoA + L-Homoserine <=> CoA + O-Acetyl-L-homoserine (R01776, EC 2.3.1.31). Catalysed by homoserine O-succinyltransferase/O-acetyltransferase: metA.
O-Acetyl-L-homoserine => L-Homocysteine. O-Acetyl-L-homoserine + Thiosulfate + Thioredoxin + H+ <=> L-Homocysteine + Sulfite + Thioredoxin disulfide + Acetate (R02026). Catalysed by cystathionine gamma-synthase: metB.
O-Acetyl-L-homoserine => L-Cystathionine. O-Acetyl-L-homoserine + L-Cysteine <=> L-Cystathionine + Acetate (R03217, EC 2.5.1.48). Catalysed by cystathionine gamma-synthase: metB.
O-Succinyl-L-homoserine => 2-Oxobutanoate. O-Succinyl-L-homoserine + H2O <=> 2-Oxobutanoate + Succinate + Ammonia (R00999, EC 2.5.1.48). Catalysed by cystathionine gamma-synthase: metB.
2-Oxobutanoate <=> (S)-2-Aminobutanoate. (S)-2-Aminobutanoate + 2-Oxoglutarate <=> 2-Oxobutanoate + L-Glutamate (R10991, EC 2.6.1.42). Catalysed by branched-chain amino acid aminotransferase: ilvE (HWQ15_07370).
(S)-2-Aminobutanoate => gamma-L-Glutamyl-L-2-aminobutyrate. ATP + L-Glutamate + (S)-2-Aminobutanoate <=> ADP + Orthophosphate + gamma-L-Glutamyl-L-2-aminobutyrate (R10993, EC 6.3.2.2). Catalysed by glutamate---cysteine ligase: gshA (HWQ15_02895).
O-Succinyl-L-homoserine => L-Homocysteine. O-Succinyl-L-homoserine + Hydrogen sulfide <=> L-Homocysteine + Succinate (R01288, EC 2.5.1.48). Catalysed by cystathionine gamma-synthase: metB.
L-Cysteine <=> Pyruvate. L-Cysteine + H2O <=> Hydrogen sulfide + Pyruvate + Ammonia (R00782, EC 4.4.1.1, 4.4.1.13, 4.4.1.28). Catalysed by cystathionine gamma-lyase: HWQ15_17570; cysteine-S-conjugate beta-lyase: metC; cysteine-S-conjugate beta-lyase: HWQ15_05095, HWQ15_17985; L-cysteine desulfidase: HWQ15_13545.
3-Sulfino-L-alanine => 3-Sulfinylpyruvate. 3-Sulfino-L-alanine + 2-Oxoglutarate <=> 3-Sulfinylpyruvate + L-Glutamate (R02619, EC 2.6.1.1). Catalysed by aspartate aminotransferase: HWQ15_16025.
Mercaptopyruvate => Pyruvate. Mercaptopyruvate + Thioredoxin <=> Hydrogen sulfide + Pyruvate + Thioredoxin disulfide (R03105, EC 2.8.1.2). Catalysed by thiosulfate/3-mercaptopyruvate sulfurtransferase: sseA (HWQ15_02080).
L-Cysteine <=> Mercaptopyruvate. L-Cysteine + 2-Oxoglutarate <=> Mercaptopyruvate + Glutamate (R00896, EC 2.6.1.1). Catalysed by aspartate aminotransferase: HWQ15_16025.
L-Cysteate <=> 3-Sulfopyruvate. L-Cysteate + 2-Oxoglutarate <=> 3-Sulfopyruvate + L-Glutamate (R02433, EC 2.6.1.1). Catalysed by aspartate aminotransferase: HWQ15_16025.
L-Cysteine <=> D-Cysteine (R00903, EC 5.1.1.10). Catalysed by amino-acid racemase: HWQ15_03595.
D-Cysteine => Pyruvate. D-Cysteine + H2O <=> Hydrogen sulfide + Ammonia + Pyruvate (R01874, EC 4.4.1.15). Catalysed by D-cysteine desulfhydrase: dcyD (HWQ15_22220).
L-Cystine => Thiocysteine. L-Cystine + H2O <=> Pyruvate + Ammonia + Thiocysteine (R02408, EC 4.4.1.1, 4.4.1.13). Catalysed by cystathionine gamma-lyase: HWQ15_17570; cysteine-S-conjugate beta-lyase: metC; cysteine-S-conjugate beta-lyase: HWQ15_05095, HWQ15_17985.
L-Serine => Dehydroalanine. L-Serine <=> Dehydroalanine + H2O (R00590, EC 4.3.1.17). Catalysed by L-serine dehydratase: HWQ15_03395, sdaA (HWQ15_21585).
O-Phospho-L-serine <=> 3-Phosphonooxypyruvate. O-Phospho-L-serine + 2-Oxoglutarate <=> 3-Phosphonooxypyruvate + L-Glutamate (R04173, EC 2.6.1.52). Catalysed by phosphoserine aminotransferase: serC (HWQ15_15925).
3-Phosphonooxypyruvate <=> 3-Phospho-D-glycerate. 3-Phospho-D-glycerate + NAD+ <=> 3-Phosphonooxypyruvate + NADH + H+ (R01513, EC 1.1.1.95). Catalysed by D-3-phosphoglycerate dehydrogenase / 2-oxoglutarate reductase: serA (HWQ15_03960), HWQ15_06755.
O-Acetyl-L-serine => S-Sulfo-L-cysteine. O-Acetyl-L-serine + Thiosulfate <=> S-Sulfo-L-cysteine + Acetate (R03132, EC 2.5.1.144). Catalysed by S-sulfo-L-cysteine synthase (O-acetyl-L-serine-dependent): cysM (HWQ15_01395).
L-Methionine S-oxide => L-Methionine. L-Methionine + Thioredoxin disulfide + H2O <=> L-Methionine S-oxide + Thioredoxin (R02025, EC 1.8.4.14). Catalysed by L-methionine (R)-S-oxide reductase: HWQ15_21685.
(2R)-3-Sulfolactate <=> 3-Sulfopyruvate. (2R)-3-Sulfolactate + NAD+ <=> 3-Sulfopyruvate + NADH + H+ (R07136, EC 1.1.1.37). Catalysed by malate dehydrogenase: mdh (HWQ15_05575).

[Other genes on the map]
cysK (HWQ15_01370): cysteine synthase

This pathway is Cysteine and methionine metabolism - Enterobacter sp. DSM 30060.
KEGG pathway ens00270
Class: Metabolism > Amino acid metabolism

[Modules complete in this genome]
Cysteine biosynthesis, serine => cysteine (M00021)
Methionine salvage pathway (M00034)
Cysteine biosynthesis, homocysteine + serine => cysteine (M00338)
Methionine biosynthesis, aspartate => homoserine => methionine (M00017)
